Gut microbiome atlas model msp_0016: Nitrotoluene degradation
Organism: Bacteroides plebeius (metagenomic species pangenome msp_0016)
3 reactions.
The model file names no subsystems; reactions are grouped by the subsystem or pathway that their identifiers have in BiGG, VMH, KEGG or MetaCyc, so a group may be only a fragment of its pathway.

reaction | equation | compartment | EC | gene rule | PMID
rxn07804 | 2 NADPH + 2 H+ + Trinitrotoluene => H2O + 2 NADP + 4-Hydroxylamino-2,6-dinitrotoluene | cytosol | 1.-.-.- | - | -
rxn07807 | 2 NADH + 2 H+ + Trinitrotoluene => H2O + 2 NAD + 4-Hydroxylamino-2,6-dinitrotoluene | cytosol | 1.-.-.- | - | -
rxn07832 | 2 NADH + 2 H+ + Trinitrotoluene <=> H2O + 2 NAD + 2-Hydroxylamino-4,6-dinitrotoluene | cytosol | 1.-.-.- | - | -